blankName (saracardoso/Metabolic_Models): Nicotinate and nicotinamide metabolism
Organism: Homo sapiens
32 reactions and 48 genes.

- isocitrate + NADP+ → AKG + CO2 + NADPH in the peroxisome. MAR00712 (EC 1.1.1.42), encoded by IDH1 or IDH2. PMID 15173171, 10521434. Closed in the default model.
- 2 ferricytochrome B5 + NADH → 2 ferrocytochrome B5 + H+ + NAD+ in the cytosol. MAR03992 (EC 1.6.2.2), encoded by CYB5R4 or CYB5R3 or CYB5R1 or CYB5R2 or CYB5R5. PMID 2500149, 6841358, 7294831, 8143727. Closed in the default model.
- 3-hydroxyanthranilate + O2 → 2-amino-3-carboxymuconate semialdehyde + H+ in the cytosol. MAR04228 (EC 1.13.11.6), encoded by HAAO. PMID 12007609.
- H2O + NAD+ → AMP + 2 H+ + nicotinamide D-ribonucleotide in the cytosol. MAR04263 (EC 3.6.1.22), encoded by NUDT12. Closed in the default model.
- H2O + nicotinamide D-ribonucleotide → H+ + NH3 + nicotinate ribonucleotide in the cytosol. MAR04259 (EC 3.5.1.42), no gene assigned. PMID 7021549. Closed in the default model.
- H2O + nicotinate ribonucleotide → nicotinate D-ribonucleoside + Pi in the cytosol. MAR04252 (EC 3.1.3.5), encoded by ACP3 or NT5C2 or NT5C1A or NT5C3A or NT5C or NT5E or NT5C3B or RBAK or NT5C1B or NT5M or NT5C1B-RDH14. PMID 11690631, 17405878, 6284244, 7999131.
- ATP + nicotinate D-ribonucleoside → ADP + H+ + nicotinate ribonucleotide in the cytosol. MAR04253, encoded by NMRK2 or NMRK1.
- H+ + nicotinate + PRPP ⇌ nicotinate ribonucleotide + PPi in the cytosol. MAR04254 (EC 2.4.2.11), encoded by NAPRT. PMID 17604275.
- ATP + H+ + nicotinate ribonucleotide ⇌ deamido-NAD + PPi in the cytosol. MAR04257 (EC 2.7.7.1, 2.7.7.18), encoded by NMNAT2 or NMNAT3 or NMNAT1.
- deamido-NAD + H2O → AMP + 2 H+ + nicotinate ribonucleotide in the cytosol. MAR04255 (EC 3.6.1.22, 3.6.1.9), encoded by NUDT12 or ENPP3 or ENPP1. PMID 11579996, 11946484. Closed in the default model.
- ATP + deamido-NAD + glutamine + H2O → AMP + glutamate + H+ + NAD+ + PPi in the cytosol. MAR04260 (EC 6.3.5.1), encoded by NADSYN1. PMID 11947665, 12547821, 2107886.
- ATP + deamido-NAD + NH3 → AMP + NAD+ + PPi in the cytosol. MAR04261 (EC 6.3.5.1), encoded by NADSYN1.
- nicotinate D-ribonucleoside + Pi → H+ + nicotinate + ribose-1-phosphate in the cytosol. MAR04662 (EC 2.4.2.1), encoded by PNP. PMID 2301, 37803. Closed in the default model.
- H+ + nicotinamide + ribose-1-phosphate ⇌ nicotinamide ribonucleoside + Pi in the cytosol. MAR08791 (EC 2.4.2.1), encoded by PNP.
- ATP + nicotinamide ribonucleoside → ADP + H+ + nicotinamide D-ribonucleotide in the cytosol. MAR04265 (EC 2.7.1.22), encoded by NMRK2 or NMRK1.
- nicotinamide D-ribonucleotide + PPi → H+ + nicotinamide + PRPP in the cytosol. MAR04262 (EC 2.4.2.12), encoded by NAMPT. PMID 12555668, 1443581, 14612543, 4344987, 6176238. Closed in the default model.
- nicotinamide + SAM → 1-methylnicotinamide + SAH in the cytosol. MAR07676 (EC 2.1.1.1), encoded by NNMT.
- 2 H+ + PRPP + quinolinate → CO2 + nicotinate ribonucleotide + PPi in the cytosol. MAR04251 (EC 2.4.2.19), encoded by QPRT. PMID 17868694. Closed in the default model.
- H2O + nicotinamide D-ribonucleotide → nicotinamide ribonucleoside + Pi in the cytosol. MAR04264 (EC 3.1.3.5), encoded by ACP3 or NT5C2 or NT5C1A or NT5C3A or NT5C or NT5E or NT5C3B or NT5C1B or NT5M or NT5C1B-RDH14. Closed in the default model.
- ATP + H+ + nicotinamide D-ribonucleotide → NAD+ + PPi in the cytosol. Nicotinamide-Nucleotide Adenylyltransferase (EC 2.7.4.6), encoded by NMNAT2 or NMNAT3.
- ATP + H+ + nicotinamide D-ribonucleotide → NAD+ + PPi in the mitochondria. MAR04267 (EC 2.7.7.1), encoded by NMNAT2 or NMNAT3 or NMNAT1. Closed in the default model.
- ATP + NAD+ → ADP + H+ + NADP+ in the cytosol. MAR04269 (EC 2.7.1.23), encoded by NADK or NADK2. PMID 11594753.
- H2O + NADP+ → NAD+ + Pi in the cytosol. MAR04270 (EC 3.1.3.2), encoded by ACP3 or ACP5 or ACP4 or ACP1 or PXYLP1 or ACP6 or ACP7. Closed in the default model.
- ATP + H+ + nicotinate ribonucleotide → deamido-NAD + PPi in the nucleus. MAR04276 (EC 2.7.7.1), encoded by NMNAT1. Closed in the default model.
- ATP + deamido-NAD + NH3 → AMP + NAD+ + PPi in the nucleus. MAR04278 (EC 6.3.5.1), encoded by NADSYN1.
- H2O + NAD+ → ADP-ribose + H+ + nicotinamide in the extracellular. MAR07142 (EC 3.2.2.5), encoded by CD38 or BST1. Closed in the default model.
- H2O + NAD+ → ADP-ribose + H+ + nicotinamide in the cytosol. MAR07143 (EC 3.2.2.5), encoded by CD38 or BST1. Closed in the default model.
- [protein]-L-arginine + NAD+ → [protein]-omega-N-(ADP-D-ribosyl)-L-arginine + H+ + nicotinamide in the cytosol. MAR07623 (EC 2.4.2.31), encoded by SIRT6 or ART4 or ART1 or ART3 or ART5. Closed in the default model.
- [protein]-L-arginine + H2O + NAD+ → [protein] + H+ + N(omega)-(ADP-D-ribosyl)-L-arginine + nicotinamide in the cytosol. MAR07625 (EC 2.4.2.31), encoded by SIRT6 or ART4 or ART1 or ART3 or ART5. Closed in the default model.
- H2O + NADP+ → ADP-ribose-2-phosphate + H+ + nicotinamide in the cytosol. MAR07627 (EC 3.2.2.5), encoded by CD38 or BST1. Closed in the default model.
- H2O + NADP+ → ADP-ribose-2-phosphate + H+ + nicotinamide in the extracellular. MAR08788 (EC 3.2.2.5), encoded by CD38 or BST1.
- ATP + H+ + nicotinamide D-ribonucleotide → NAD+ + PPi in the nucleus. MAR08790 (EC 2.7.7.1), encoded by NMNAT1. Closed in the default model.

Genes: IDH1, IDH2, CYB5R4, CYB5R3, CYB5R1, CYB5R2, CYB5R5, HAAO, QPRT, ACP3, NT5C2, NT5C1A, NT5C3A, NT5C, NT5E, NT5C3B, RBAK, NT5C1B, NT5M, NT5C1B-RDH14, NMRK2, NMRK1, NAPRT, NUDT12, ENPP3, ENPP1, NMNAT2, NMNAT3, NMNAT1, NADSYN1, NAMPT, NADK, NADK2, ACP5, ACP4, ACP1, PXYLP1, ACP6, ACP7, PNP, CD38, BST1, SIRT6, ART4, ART1, ART3, ART5, NNMT